A KEGG organism pathway
Organism: Escherichia coli O157:H7 Sakai (EHEC) (Prokaryotes > Bacteria > Enterobacteria > Escherichia)
Projected from a reference pathway through KEGG orthologs, so not all of it need apply to this organism.

Reaction sequence 1:
Step 1: Sulfate => Adenylyl sulfate. ATP + Sulfate <=> Diphosphate + Adenylyl sulfate (R00529, EC 2.7.7.4). Catalysed by sulfate adenylyltransferase subunit 1: cysN (ECs_3605); sulfate adenylyltransferase subunit 2: cysD (ECs_3606).
Step 2: Adenylyl sulfate => 3'-Phosphoadenylyl sulfate. ATP + Adenylyl sulfate <=> ADP + 3'-Phosphoadenylyl sulfate (R00509, EC 2.7.1.25). Catalysed by adenylylsulfate kinase: cysC (ECs_3604).
Step 3: 3'-Phosphoadenylyl sulfate => Sulfite. Thioredoxin + 3'-Phosphoadenylyl sulfate <=> Thioredoxin disulfide + Sulfite + Adenosine 3',5'-bisphosphate (R02021, EC 1.8.4.8). Catalysed by phosphoadenosine phosphosulfate reductase: cysH (ECs_3617).
Step 4: Sulfite => Hydrogen sulfide. Hydrogen sulfide + 3 NADP+ + 3 H2O <=> Sulfite + 3 NADPH + 3 H+ (R00858, EC 1.8.1.2). Catalysed by sulfite reductase (NADPH) flavoprotein alpha-component: cysJ (ECs_3619); sulfite reductase (NADPH) hemoprotein beta-component: cysI (ECs_3618).

Further reactions:
Hydrogen sulfide => L-Cysteine. O-Acetyl-L-serine + Hydrogen sulfide <=> L-Cysteine + Acetate (R00897, EC 2.5.1.47). Catalysed by cysteine synthase: cysK (ECs_3286).

The pathway described above: Sulfur cycle - Escherichia coli O157:H7 Sakai (EHEC)
KEGG pathway ecs01320
Class: Pathway map

Modules complete in this genome:
Cysteine biosynthesis, serine => cysteine (M00021)
Assimilatory sulfate reduction, sulfate => H2S (M00176)
